One subsystem of Parageobacillus thermoglucosidasius NCIMB 11955 genome-scale model (biosustain/p-thermo), a genome-scale metabolic model of Parageobacillus thermoglucosidasius: 4 reactions and 6 genes.
The model file names no subsystems; reactions are grouped by the subsystem or pathway that their identifiers have in BiGG, VMH, KEGG or MetaCyc, so a group may be only a fragment of its pathway.

1. L-threonine ammonia-lyase (2-oxobutanoate-forming), EC 4.3.1.19
   L-Threonine => 2-Oxobutanoate + Ammonium  (cytosol)
   Genes: RTMO03186 or RTMO00786 or RTMO02095 or RTMO05351

2. L-Isoleucine:NAD+ oxidoreductase(deaminating), EC 1.4.1.9
   H2O + L-Isoleucine + NAD+ => (S)-3-Methyl-2-oxopentanoic + H+ + NADH + Ammonium  (cytosol)
   Genes: RTMO01154

3. (S)-2-Aceto-2-hydroxybutanoate:NADP+ oxidoreductase (isomerizing), EC 5.4.99.3
   (S)-2-Aceto-2-hydroxybutanoate <=> (R)-3-Hydroxy-3-methyl-2-oxopentanoate + H+  (cytosol)
   Genes: RTMO02720

4. (R)-2,3-Dihydroxy-3-methylpentanoate:NADP+ oxidoreductase (isomerizing), EC 1.1.1.86
   (R)-3-Hydroxy-3-methyl-2-oxopentanoate + 2 H+ + NADPH => (R)-2,3-Dihydroxy-3-methylpentanoate + NADP+  (cytosol)
   Genes: RTMO02720

Subsystem: Valine, leucine and isoleucine biosynthesis